Alanine and Aspartate Metabolism in Campylobacter curvus 525 92
Subsystem of EMBL GEMs Campylobacter curvus 525 92, a genome-scale metabolic model of Campylobacter curvus 525 92. It holds 8 reactions and 8 genes.
The model file names no subsystems; reactions are grouped by the subsystem or pathway that their identifiers have in BiGG, VMH, KEGG or MetaCyc, so a group may be only a fragment of its pathway.

- L-Alanine <=> D-Alanine in the cytosol. Alanine racemase (EC 5.1.1.1), encoded by WP_011992537.1.
- D-Alanine + FAD + H2O => FADH2 + Ammonium + Pyruvate in the cytosol. D-Amino acid dehydrogenase (EC 1.4.99.1), encoded by WP_011991751.1.
- 2-Oxoglutarate + L-Alanine <=> L-Glutamate + Pyruvate in the cytosol. L-alanine transaminase (EC 2.6.1.2), encoded by WP_009649612.1.
- 2-Oxoglutarate + L-Aspartate <=> L-Glutamate + Oxaloacetate in the cytosol. Aspartate transaminase (EC 2.6.1.1), encoded by WP_009650382.1.
- L-Asparagine + H2O => L-Aspartate + Ammonium in the periplasm. L-asparaginase (EC 3.5.1.38), encoded by WP_011992173.1.
- L-Asparagine + H2O => L-Aspartate + Ammonium in the cytosol. L-asparaginase (EC 3.5.1.38), encoded by WP_011992173.1.
- L-Aspartate + ATP + Ammonium => AMP + L-Asparagine + H+ + Diphosphate in the cytosol. Asparagine synthetase (EC 6.3.1.1), encoded by WP_011992173.1.
- L-Aspartate => Fumarate + Ammonium in the cytosol. L-aspartase (EC 4.3.1.1), encoded by WP_009650593.1 or WP_011992505.1 or WP_011992563.1.